One carbon pool by folate in Oscillibacter sp. 57_20
Subsystem of 1897011.0 (lanl/friendlyNets), a genome-scale metabolic model of Oscillibacter sp. 57_20. It holds 8 reactions and 5 genes.
The model file names no subsystems; reactions are grouped by the subsystem or pathway that their identifiers have in BiGG, VMH, KEGG or MetaCyc, so a group may be only a fragment of its pathway.

1. Formate:tetrahydrofolate ligase (ADP-forming), EC 6.3.4.3
   Formate + ATP + Tetrahydrofolate -> 10-Formyltetrahydrofolate + ADP + Phosphate  (cytosol)
   Genes: OLA40666.1

2. rxn03005, EC 2.1.2.2
   N-Formyl-GAR + 2 H+ + Tetrahydrofolate <-> GAR + H2O + 5-10-Methenyltetrahydrofolate  (cytosol)
   Genes: OLA40671.1

3. S-Aminomethyldihydrolipoylprotein:(6S)-tetrahydrofolate aminomethyltransferase (ammonia-forming), EC 2.1.2.10
   H2O + 5-10-Methenyltetrahydrofolate <-> H+ + 5-Formyltetrahydrofolate  (cytosol)
   Genes: OLA39929.1

4. 5-Formyltetrahydrofolate cyclo-ligase (ADP-forming), EC 6.3.3.2
   5-Formyltetrahydrofolate + ATP -> 5-10-Methenyltetrahydrofolate + ADP + Phosphate  (cytosol)
   Genes: OLA39928.1

5. 5,6,7,8-Tetrahydrofolate:NADP+ oxidoreductase, EC 1.5.1.3
   NADP + Tetrahydrofolate <-> NADPH + H+ + Dihydrofolate  (cytosol)
   Genes: OLA40846.1

6. Dihydrofolate:NADP+ oxidoreductase, EC 1.5.1.3
   Dihydrofolate + NADP <-> Folate + NADPH + H+  (cytosol)
   Genes: OLA40846.1

7. 5,10-methylenetetrahydrofolate:NADP+ oxidoreductase, EC 1.5.1.5
   NADP + 5-10-Methylenetetrahydrofolate -> NADPH + 5-10-Methenyltetrahydrofolate  (cytosol)

8. 5-methyltetrahydrofolate:NAD+ oxidoreductase, EC 1.5.1.20
   NADH + H+ + 5-10-Methylenetetrahydrofolate -> NAD + 5-Methyltetrahydrofolate  (cytosol)